Glycerophospholipid metabolism in an organism or community that the file does not name
Subsystem of Recon2.2_FBC_trimmed_final (PhysiCelldFBA/dfba_sbml_models), a genome-scale metabolic model of an organism or community that the file does not name. It holds 43 reactions and 66 genes.
The model file names no subsystems; reactions are grouped by the subsystem or pathway that their identifiers have in BiGG, VMH, KEGG or MetaCyc, so a group may be only a fragment of its pathway.

1. Acetylcholinesterase (ACHEe), EC 3.1.1.7, 3.1.1.8
   acetylcholine + water => acetate + choline + proton  (extracellular space)
   Genes: HGNC_108

2. Choline O-acetyltransferase (CHATn), EC 2.3.1.6
   acetyl-CoA(4-) + choline <=> acetylcholine + coenzyme A(4-)  (nucleus)
   Genes: HGNC_1912

3. Diacylglycerol phosphate kinase (homo sapiens) (DAGK_hs)
   ATP(4-) + diglyceride <=> ADP(3-) + proton + phosphatidate(2-)  (cytoplasm)
   Genes: HGNC_2849 or HGNC_2850 or HGNC_2851 or HGNC_2852 or HGNC_2853 or HGNC_2854 or HGNC_2855 or HGNC_2856 or HGNC_2857

4. phosphatidate cytidylyltransferase (CDS)
   CTP(4-) + proton + phosphatidate(2-) => CDP-diacylglycerol(2-) + diphosphate(3-)  (cytoplasm)
   Genes: HGNC_1800 or HGNC_1801

5. phosphatidylinositol synthase (Homo sapiens) (CDIPTr)
   CDP-diacylglycerol(2-) + myo-inositol <=> CMP(2-) + proton + 1-phosphatidyl-1D-myo-inositol(1-)  (cytoplasm)
   Genes: HGNC_1769

6. phosphatidylinositol 4-kinase (PIK4)
   ATP(4-) + 1-phosphatidyl-1D-myo-inositol(1-) => ADP(3-) + proton + 1-phosphatidyl-1D-myo-inositol 4-phosphate(3-)  (cytoplasm)
   Genes: HGNC_30031 or HGNC_8983 or HGNC_8984

7. phosphatidylinositol 4-phosphate 5-kinase (PI4P5K)
   ATP(4-) + 4 proton + 1-phosphatidyl-1D-myo-inositol 4-phosphate(3-) => ADP(3-) + 1-phosphatidyl-1D-myo-inositol 4,5-bisphosphate  (cytoplasm)
   Genes: HGNC_23785 or HGNC_23785 or HGNC_8994 or HGNC_8996 or HGNC_8995 or HGNC_23785

8. cardiolipin synthase (homo sapiens) (CLS_hs)
   CDP-diacylglycerol(2-) + proton + phosphatidylglycerol(1-) => cardiolipin + CMP(2-)  (cytoplasm)
   Genes: HGNC_16148

9. phosphatidyl-CMP: glycerophosphate phosphatidyltransferase (PGPPT)
   CDP-diacylglycerol(2-) + sn-glycerol 3-phosphate(2-) + 2 proton => CMP(2-) + phosphatidylglycerol phosphate  (cytoplasm)
   Genes: HGNC_30029

10. Phosphatidylglycerol phosphate phosphatase (homo sapiens) (PGPP_hs)
   water + phosphatidylglycerol phosphate => 3 proton + phosphatidylglycerol(1-) + hydrogenphosphate  (cytoplasm)
   Genes: HGNC_26965

11. RE3301 (RE3301C)
   water + phosphatidyl-L-serine(1-) <=> proton + phosphatidate(2-) + L-serine  (cytoplasm)
   Genes: HGNC_9068

12. Phosphatidylserine synthase homo sapiens (PSSA1_hs)
   phosphatidylcholine + L-serine <=> choline + phosphatidyl-L-serine(1-)  (cytoplasm)
   Genes: HGNC_9587

13. Choline O-acetyltransferase (CHAT), EC 2.3.1.6
   acetyl-CoA(4-) + choline <=> acetylcholine + coenzyme A(4-)  (cytoplasm)
   Genes: HGNC_1912

14. Choline kinase (CHOLK), EC 2.7.1.32
   ATP(4-) + choline => ADP(3-) + choline phosphate(1-) + proton  (cytoplasm)
   Genes: HGNC_1937 or HGNC_1938

15. choline phosphate phosphatase (CHLP), EC 3.1.3.75
   choline phosphate(1-) + water => choline + hydrogenphosphate  (cytoplasm)
   Genes: HGNC_16815

16. choline phosphate cytididyltransferase (CHLPCTD), EC 2.7.7.15
   choline phosphate(1-) + CTP(4-) + proton => CDP-choline + diphosphate(3-)  (cytoplasm)
   Genes: HGNC_8754 or HGNC_8755

17. choline phosphotransferase (CEPTC)
   CDP-choline + diglyceride => CMP(2-) + proton + phosphatidylcholine  (cytoplasm)
   Genes: HGNC_17852 or HGNC_24289

18. choline phosphatase (PCHOLP_hs)
   water + phosphatidylcholine => choline + proton + phosphatidate(2-)  (cytoplasm)
   Genes: HGNC_9067 or HGNC_9068

19. phospholipase A2 (PLA2_2)
   water + phosphatidylcholine => fatty acid anion + proton + 1-lysophosphatidylcholine  (cytoplasm)
   Genes: HGNC_17934 or HGNC_18554 or HGNC_24791 or HGNC_30040 or HGNC_9031 or HGNC_9035 or HGNC_9036 or HGNC_9038 or HGNC_9039

20. lysophospholipase (LPASE)
   water + 1-lysophosphatidylcholine => fatty acid anion + choline alfoscerate + proton  (cytoplasm)
   Genes: HGNC_15449 or HGNC_2014 or HGNC_9035

21. Glycerophosphodiester phosphodiesterase (Glycerophosphocholine) (GPDDA1), EC 3.1.4.2, 3.1.4.46
   choline alfoscerate + water => choline + sn-glycerol 3-phosphate(2-) + proton  (cytoplasm)

22. glycerol-3-phosphate dehydrogenase (NAD) (G3PD1), EC 1.1.1.8, 1.1.1.94
   sn-glycerol 3-phosphate(2-) + NAD(1-) <=> glycerone phosphate(2-) + proton + NADH(2-)  (cytoplasm)
   Genes: HGNC_4455

23. Phosphatidylserine synthase homo sapiens (PSSA2_hs)
   phosphatidylethanolamine + L-serine <=> ethanolaminium(1+) + phosphatidyl-L-serine(1-)  (cytoplasm)
   Genes: HGNC_15463

24. Ethanolamine kinase (ETHAK), EC 2.7.1.82
   ATP(4-) + ethanolaminium(1+) => ADP(3-) + O-phosphonatoethanaminium(1-) + proton  (cytoplasm)
   Genes: HGNC_1937 or HGNC_24649 or HGNC_1937 or HGNC_25575 or HGNC_1938 or HGNC_1938

25. ethanolamine phosphate phosphatase (ETHP), EC 3.1.3.75
   O-phosphonatoethanaminium(1-) + water => ethanolaminium(1+) + hydrogenphosphate  (cytoplasm)
   Genes: HGNC_16815

26. phosphoethanolamine cytidyltransferase (PETHCT), EC 2.7.7.14
   CTP(4-) + O-phosphonatoethanaminium(1-) + proton => CDP-ethanolamine(1-) + diphosphate(3-)  (cytoplasm)
   Genes: HGNC_8756

27. ethanolamine phosphotransferase (CEPTE), EC 2.7.8.1
   CDP-ethanolamine(1-) + diglyceride => CMP(2-) + proton + phosphatidylethanolamine  (cytoplasm)
   Genes: HGNC_24289

28. Ethanolamine-phosphate phospho-lyase (deaminating) EC:4.2.3.2 (r0186)
   O-phosphonatoethanaminium(1-) + water => acetaldehyde + ammonium + hydrogenphosphate  (cytoplasm)
   Genes: HGNC_14404

29. S-Adenosyl-L-methionine:ethanolamine-phosphate N-methyltransferase Glycerophospholipid metabolism EC:2.1.1.103 (r0480)
   S-adenosyl-L-methionine + O-phosphonatoethanaminium(1-) <=> N-methylethanolaminium phosphate(1-) + S-adenosyl-L-homocysteine + proton  (cytoplasm)

30. Diacylglycerol phosphate kinase (homo sapiens) (DAGKn_hs)
   ATP(4-) + diglyceride <=> ADP(3-) + proton + phosphatidate(2-)  (nucleus)
   Genes: HGNC_2855 or HGNC_2857

31. glycerol kinase (GLYKm), EC 2.7.1.30
   ATP(4-) + glycerol => ADP(3-) + sn-glycerol 3-phosphate(2-) + proton  (mitochondrion)
   Genes: HGNC_4289 or HGNC_4291

32. Platelet-activating factor acetylhydrolase (PAFHe)
   water + 2-acetyl-1-alkyl-sn-glycero-3-phosphocholine => acetate + 1-alkyl-sn-glycero-3-phosphocholine + proton  (extracellular space)
   Genes: HGNC_9040

33. choline phosphatase (PCHOLPg_hs)
   water + phosphatidylcholine => choline + proton + phosphatidate(2-)  (Golgi apparatus)
   Genes: HGNC_9067

34. phosphatidylethanolamine N-methyltransferase (PETOHMr_hs)
   3 S-adenosyl-L-methionine + phosphatidylethanolamine => 3 S-adenosyl-L-homocysteine + 3 proton + phosphatidylcholine  (endoplasmic reticulum)
   Genes: HGNC_8830

35. choline phosphatase (PCHOLPr_hs)
   water + phosphatidylcholine => choline + proton + phosphatidate(2-)  (endoplasmic reticulum)
   Genes: HGNC_9067

36. phospholipase A2 (PLA2_2e)
   water + phosphatidylcholine => fatty acid anion + proton + 1-lysophosphatidylcholine  (extracellular space)
   Genes: HGNC_13414 or HGNC_18554 or HGNC_30040 or HGNC_9029 or HGNC_9030 or HGNC_9031 or HGNC_9033 or HGNC_9038

37. Phosphatidylserine decarboxylase (PSDm_hs)
   proton + phosphatidyl-L-serine(1-) => carbon dioxide + phosphatidylethanolamine  (mitochondrion)
   Genes: HGNC_8999

38. phosphatidylethanolamine N-methyltransferase (PETOHMm_hs)
   3 S-adenosyl-L-methionine + phosphatidylethanolamine => 3 S-adenosyl-L-homocysteine + 3 proton + phosphatidylcholine  (mitochondrion)
   Genes: HGNC_8830

39. choline phosphatase (PCHOLPm_hs)
   water + phosphatidylcholine => choline + proton + phosphatidate(2-)  (mitochondrion)
   Genes: HGNC_9067

40. phosphatidate cytidylyltransferase (CDSm)
   CTP(4-) + proton + phosphatidate(2-) => CDP-diacylglycerol(2-) + diphosphate(3-)  (mitochondrion)
   Genes: HGNC_1800 or HGNC_1801

41. Glycerol:NADP+ oxidoreductase Glycerolipid metabolism EC:1.1.1.2 EC:1.1.1.72 (r0245)
   glycerol + NADP(3-) <=> D-glyceraldehyde + proton + NADPH(4-)  (cytoplasm)
   Genes: HGNC_380 or HGNC_381

42. Platelet-activating factor acetylhydrolase (PAFH)
   water + 2-acetyl-1-alkyl-sn-glycero-3-phosphocholine => acetate + 1-alkyl-sn-glycero-3-phosphocholine + proton  (cytoplasm)
   Genes: (HGNC_8574 and HGNC_8575 and HGNC_8576) or (HGNC_8575 and HGNC_8576) or HGNC_8579

43. alkyl glycerol phosphocholine acetyl transferase (PAFS)
   acetyl-CoA(4-) + 1-alkyl-sn-glycero-3-phosphocholine => coenzyme A(4-) + 2-acetyl-1-alkyl-sn-glycero-3-phosphocholine  (cytoplasm)